Transport in Lactiplantibacillus plantarum WCFS1
Subsystem of Model Exported from COBRA Toolbox (SystemsBioinformatics/pub-data), a genome-scale metabolic model of Lactiplantibacillus plantarum WCFS1. It holds 64 reactions and 101 genes.
The model file names no subsystems; reactions are grouped by the subsystem or pathway that their identifiers have in BiGG, VMH, KEGG or MetaCyc, so a group may be only a fragment of its pathway.

1. storagemobilisation of glycogen (GLYCOGENt)
   glycogen [extra_organism] ⇌ glycogen [cytosol]

2. D glucose transport via PEPPyr PTS (GLCpts)
   D Glucose [extra_organism] + Phosphoenolpyruvate [cytosol] → D Glucose 6 phosphate [cytosol] + Pyruvate [cytosol]
   Genes: (COBRAProtein5 [lp_1274] and COBRAProtein8 [lp_3522] and COBRAProtein7 [lp_3520] and COBRAProtein4 [lp_1273]) or (COBRAProtein5 [lp_1274] and COBRAProtein6 [lp_2531] and COBRAProtein4 [lp_1273])

3. ammonia transport via diffusion (NH3t)
   Ammonia [extra_organism] ⇌ Ammonia [cytosol]
   Genes: COBRAProtein9 [lp_0349]

4. folate transport via proton simport (FOLt)
   Folate [extra_organism] + H [extra_organism] ⇌ Folate [cytosol] + H [cytosol]

5. deoxyribose transport in via proton symporter (DRIBt2)
   Deoxyribose [extra_organism] + H [extra_organism] → Deoxyribose [cytosol] + H [cytosol]
   Genes: COBRAProtein13 [lp_0498]

6. betaine glycine betaine transport inout via proton symport (GLYBt2r)
   Glycine betaine [extra_organism] + H [extra_organism] ⇌ Glycine betaine [cytosol] + H [cytosol]
   Genes: COBRAProtein19 [lp_3324]

7. thiamine transport via ABC system (THMabc)
   ATP [cytosol] + H2O [cytosol] + Thiamin [extra_organism] → ADP [cytosol] + H [cytosol] + Phosphate [cytosol] + Thiamin [cytosol]

8. N acetylgalactosamine PTS (ACGALpts)
   N Acetyl D galactosamine [extra_organism] + Phosphoenolpyruvate [cytosol] → N acetylgalactosamine 6 phosphate [cytosol] + Pyruvate [cytosol]
   Genes: COBRAProtein5 [lp_1274] and COBRAProtein25 [lp_2647] and COBRAProtein26 [lp_2648] and COBRAProtein27 [lp_2649] and COBRAProtein28 [lp_2650] and COBRAProtein4 [lp_1273]

9. mannitol transport via PEPPyr PTS (MNLpts)
   D Mannitol [extra_organism] + Phosphoenolpyruvate [cytosol] → D Mannitol 1 phosphate [cytosol] + Pyruvate [cytosol]
   Genes: (COBRAProtein5 [lp_1274] and COBRAProtein4 [lp_1273]) or (COBRAProtein5 [lp_1274] and COBRAProtein32 [lp_0232] and COBRAProtein31 [lp_0230] and COBRAProtein4 [lp_1273])

10. diacetyl diffusion (DIACTt)
   Diacetyl [cytosol] ⇌ Diacetyl [extra_organism]

11. Phenol transport (PHENt)
   Phenol [cytosol] ⇌ Phenol [extra_organism]

12. nitrite transport out via proton antiport (NO2t3)
   H [extra_organism] + Nitrite [cytosol] → H [cytosol] + Nitrite [extra_organism]
   Genes: COBRAProtein59 [lp_1481]

13. spermidine transport via ABC system (SPMDabc), EC 3.6.3.31
   ATP [cytosol] + H2O [cytosol] + Spermidine [extra_organism] → ADP [cytosol] + H [cytosol] + Phosphate [cytosol] + Spermidine [cytosol]
   Genes: COBRAProtein66 [lp_0315] and COBRAProtein67 [lp_0316] and COBRAProtein68 [lp_0317] and COBRAProtein69 [lp_0318]

14. pyridoxin transport via proton symport (PDXt2)
   H [extra_organism] + Pyridoxine [extra_organism] → H [cytosol] + Pyridoxine [cytosol]

15. Dihydroxyacetone transport via facilitated diffusion (DHAt)
   Dihydroxyacetone [extra_organism] ⇌ Dihydroxyacetone [cytosol]
   Genes: COBRAProtein121 [lp_0171]

16. L valine transport via ABC system (VALabc)
   ATP [cytosol] + H2O [cytosol] + L Valine [extra_organism] → ADP [cytosol] + H [cytosol] + Phosphate [cytosol] + L Valine [cytosol]
   Genes: COBRAProtein137 [lp_2985] and COBRAProtein136 [lp_2984] and COBRAProtein135 [lp_2983] and COBRAProtein134 [lp_2982] and COBRAProtein133 [lp_2981]

17. L valine transport inout via proton symport (VALt2r)
   H [extra_organism] + L Valine [extra_organism] ⇌ H [cytosol] + L Valine [cytosol]
   Genes: COBRAProtein273 [lp_3466] or COBRAProtein271 [lp_2213] or COBRAProtein272 [lp_3185] or COBRAProtein270 [lp_0399]

18. 3 methylbutanoic acid transport H symport (3MBAt6)
   3 methylbutanoic acid [cytosol] + H [cytosol] ⇌ 3 methylbutanoic acid [extra_organism] + H [extra_organism]

19. D mannose transport via PEPPyr PTS (MANpts)
   D Mannose [extra_organism] + Phosphoenolpyruvate [cytosol] → D Mannose 6 phosphate [cytosol] + Pyruvate [cytosol]
   Genes: COBRAProtein5 [lp_1274] and ((COBRAProtein184 [lp_0575] and COBRAProtein185 [lp_0576] and COBRAProtein186 [lp_0577]) or (COBRAProtein187 [lp_0586] and COBRAProtein188 [lp_0587] and COBRAProtein185 [lp_0576] and COBRAProtein186 [lp_0577])) and COBRAProtein4 [lp_1273]

20. L aspartate transport in via proton symport (ASPt2r)
   L Aspartate [extra_organism] + H [extra_organism] ⇌ L Aspartate [cytosol] + H [cytosol]

21. L glutamine transport via ABC system (GLNabc), EC 3.6.3.21
   ATP [cytosol] + L Glutamine [extra_organism] + H2O [cytosol] → ADP [cytosol] + L Glutamine [cytosol] + H [cytosol] + Phosphate [cytosol]
   Genes: (COBRAProtein217 [lp_2312] and COBRAProtein218 [lp_2313] and COBRAProtein219 [lp_2314]) or (COBRAProtein209 [lp_0802] and COBRAProtein210 [lp_0803]) or (COBRAProtein214 [lp_0883] and COBRAProtein211 [lp_0878] and COBRAProtein213 [lp_0882] and COBRAProtein212 [lp_0881]) or (COBRAProtein215 [lp_2110] and COBRAProtein216 [lp_2111])

22. formate transport in via proton symport (FORt2)
   Formate [extra_organism] + H [extra_organism] ⇌ Formate [cytosol] + H [cytosol]

23. L tyrosine transport inout via proton symport (TYRt2r)
   H [extra_organism] + L Tyrosine [extra_organism] ⇌ H [cytosol] + L Tyrosine [cytosol]

24. D gluconate transport via proton symport reversible (GLCNt2r)
   D Gluconate [extra_organism] + H [extra_organism] ⇌ D Gluconate [cytosol] + H [cytosol]
   Genes: COBRAProtein241 [lp_1249]

25. L isoeucine transport inout via proton symport (ILEt2r)
   H [extra_organism] + L Isoleucine [extra_organism] ⇌ H [cytosol] + L Isoleucine [cytosol]
   Genes: COBRAProtein273 [lp_3466] or COBRAProtein271 [lp_2213] or COBRAProtein272 [lp_3185] or COBRAProtein270 [lp_0399]

26. Methional transport (METHALt)
   Methional [cytosol] ⇌ Methional [extra_organism]

27. cytosine transport inout via proton symporter (CSNt2)
   Cytosine [extra_organism] + H [extra_organism] ⇌ Cytosine [cytosol] + H [cytosol]
   Genes: COBRAProtein179 [lp_3374]

28. thymidine transport in via proton symport (THMDt2)
   H [extra_organism] + Thymidine [extra_organism] → H [cytosol] + Thymidine [cytosol]
   Genes: COBRAProtein322 [lp_3204]

29. 2 Aminoethyl phosphonate AEP transport via ABC system (AEPabc)
   2 Aminoethyl phosphonate [extra_organism] + ATP [cytosol] + H2O [cytosol] → 2 Aminoethyl phosphonate [cytosol] + ADP [cytosol] + H [cytosol] + Phosphate [cytosol]
   Genes: (COBRAProtein331 [lp_0712] and COBRAProtein333 [lp_0714] and COBRAProtein334 [lp_0715]) or (COBRAProtein332 [lp_0713] and COBRAProtein333 [lp_0714] and COBRAProtein334 [lp_0715])

30. maltose transport via ABC system (MALTabc), EC 3.6.3.19
   ATP [cytosol] + H2O [cytosol] + Maltose [extra_organism] → ADP [cytosol] + H [cytosol] + Maltose [cytosol] + Phosphate [cytosol]
   Genes: (COBRAProtein336 [lp_0175] and COBRAProtein337 [lp_0176] and COBRAProtein338 [lp_0177] and COBRAProtein339 [lp_0178]) or COBRAProtein340 [lp_0180]

31. L serine transport inout via proton symport (SERt2r)
   H [extra_organism] + L Serine [extra_organism] ⇌ H [cytosol] + L Serine [cytosol]
   Genes: COBRAProtein341 [lp_0502]

32. D fructose transport via PEPPyr PTS (FRUpts)
   D Fructose [extra_organism] + Phosphoenolpyruvate [cytosol] → D Fructose 1 phosphate [cytosol] + Pyruvate [cytosol]
   Genes: COBRAProtein5 [lp_1274] and COBRAProtein664 [lp_2097] and COBRAProtein4 [lp_1273]

33. L 2 hydroxyisocaproate transport H symport (2HXICt_copy1)
   L 2 hydroxyisocaproate [cytosol] + H [cytosol] ⇌ L 2 hydroxyisocaproate [extra_organism] + H [extra_organism]

34. riboflavin transport in via proton symport (RIBFLVt2)
   H [extra_organism] + Riboflavin [extra_organism] → H [cytosol] + Riboflavin [cytosol]

35. trehalose transport via PEPPyr PTS (TREpts), EC 2.7.1.69
   Phosphoenolpyruvate [cytosol] + Trehalose [extra_organism] → Pyruvate [cytosol] + alpha alpha Trehalose 6 phosphate [cytosol]
   Genes: COBRAProtein5 [lp_1274] and COBRAProtein407 [lp_0264] and COBRAProtein408 [lp_0265] and COBRAProtein4 [lp_1273]

36. L phenylalanine transport inout via proton symport (PHEt2r)
   H [extra_organism] + L Phenylalanine [extra_organism] ⇌ H [cytosol] + L Phenylalanine [cytosol]

37. L glutamate transport in via proton symport (GLUt2r)
   L Glutamate [extra_organism] + H [extra_organism] → L Glutamate [cytosol] + H [cytosol]
   Genes: COBRAProtein435 [lp_2818]

38. ATP synthase three protons for one ATP (ATPS3r)
   ADP [cytosol] + 3 H [extra_organism] + Phosphate [cytosol] ⇌ ATP [cytosol] + H2O [cytosol] + 2 H [cytosol]
   Genes: COBRAProtein452 [lp_2367] and COBRAProtein451 [lp_2366] and COBRAProtein450 [lp_2365] and COBRAProtein449 [lp_2364] and COBRAProtein448 [lp_2363] and COBRAProtein454 [lp_2369] and COBRAProtein453 [lp_2368] and COBRAProtein455 [lp_2370]

39. uracil transport in via proton symport (URAt2)
   H [extra_organism] + Uracil [extra_organism] → H [cytosol] + Uracil [cytosol]
   Genes: COBRAProtein458 [lp_2371]

40. N Acetyl D glucosamine transport via PEPPyr PTS (ACGApts)
   N Acetyl D glucosamine [extra_organism] + Phosphoenolpyruvate [cytosol] → N Acetyl D glucosamine 6 phosphate [cytosol] + Pyruvate [cytosol]
   Genes: (COBRAProtein5 [lp_1274] and COBRAProtein459 [lp_2969] and COBRAProtein4 [lp_1273]) or (COBRAProtein5 [lp_1274] and COBRAProtein6 [lp_2531] and COBRAProtein4 [lp_1273])

41. L threonine transport in via proton symport (THRt2r)
   H [extra_organism] + L Threonine [extra_organism] → H [cytosol] + L Threonine [cytosol]

42. phosphate transport via ABC system (PIabc), EC 3.6.3.27
   ATP [cytosol] + H2O [cytosol] + Phosphate [extra_organism] → ADP [cytosol] + H [cytosol] + 2 Phosphate [cytosol]
   Genes: COBRAProtein481 [lp_0733] and COBRAProtein483 [lp_0747] and COBRAProtein482 [lp_0746] and COBRAProtein486 [lp_0750] and COBRAProtein487 [lp_0751] and COBRAProtein485 [lp_0749] and COBRAProtein484 [lp_0748]

43. benzaldehyde transport (BZALt)
   Benzaldehyde [cytosol] ⇌ Benzaldehyde [extra_organism]

44. Galactitol transport via PEPPyr PTS (GALTpts)
   Galactitol [extra_organism] + Phosphoenolpyruvate [cytosol] → Galactitol 1 phosphate [cytosol] + Pyruvate [cytosol]
   Genes: COBRAProtein5 [lp_1274] and ((COBRAProtein498 [lp_3548] and COBRAProtein496 [lp_3546] and COBRAProtein497 [lp_3547]) or (COBRAProtein501 [lp_3601] and COBRAProtein499 [lp_3599] and COBRAProtein500 [lp_3600])) and COBRAProtein4 [lp_1273]

45. R acetoin diffusion (ACTNdiff)
   R Acetoin [extra_organism] ⇌ R Acetoin [cytosol]

46. putrescine transport via ABC system (PTRCabc), EC 3.6.3.31
   ATP [cytosol] + H2O [cytosol] + Putrescine [extra_organism] → ADP [cytosol] + H [cytosol] + Phosphate [cytosol] + Putrescine [cytosol]
   Genes: COBRAProtein66 [lp_0315] and COBRAProtein67 [lp_0316] and COBRAProtein68 [lp_0317] and COBRAProtein69 [lp_0318]

47. R R butanediol transport inout via diffusion reversible (BTDt_RR)
   R R 2 3 Butanediol [cytosol] ⇌ R R 2 3 Butanediol [extra_organism]

48. imidazole lactate transport H symport (IMLACt6)
   H [cytosol] + imidazole lactate [cytosol] ⇌ H [extra_organism] + imidazole lactate [extra_organism]

49. malate symporter (MALt2r)
   H [extra_organism] + L Malate [extra_organism] ⇌ H [cytosol] + L Malate [cytosol]
   Genes: COBRAProtein575 [lp_1119] or COBRAProtein413 [lp_0594] or COBRAProtein576 [lp_2829]

50. L asparagine transport in via proton symport (ASNt2r)
   L Asparagine [extra_organism] + H [extra_organism] → L Asparagine [cytosol] + H [cytosol]

51. L leucine transport inout via proton symport (LEUt2r)
   H [extra_organism] + L Leucine [extra_organism] ⇌ H [cytosol] + L Leucine [cytosol]
   Genes: COBRAProtein273 [lp_3466] or COBRAProtein271 [lp_2213] or COBRAProtein272 [lp_3185] or COBRAProtein270 [lp_0399]

52. xanthine transport in via proton symport (XANt2)
   H [extra_organism] + Xanthine [extra_organism] → H [cytosol] + Xanthine [cytosol]
   Genes: COBRAProtein695 [lp_2710]

53. pyridoxamine transport (PYDAMt)
   H [extra_organism] + Pyridoxamine [extra_organism] ⇌ H [cytosol] + Pyridoxamine [cytosol]

54. manganese transport via ABC system (MNabc), EC 3.6.3.35
   ATP [cytosol] + H2O [cytosol] + Mn2 [extra_organism] → ADP [cytosol] + H [cytosol] + Mn2 [cytosol] + Phosphate [cytosol]
   Genes: COBRAProtein605 [lp_1919] or COBRAProtein602 [lp_1095] or COBRAProtein603 [lp_1096] or COBRAProtein604 [lp_1097]

55. sucrose transport via PEPPyr PTS (SUCpts)
   Phosphoenolpyruvate [cytosol] + Sucrose [extra_organism] → Pyruvate [cytosol] + Sucrose 6 phosphate [cytosol]
   Genes: (COBRAProtein5 [lp_1274] and COBRAProtein8 [lp_3522] and COBRAProtein7 [lp_3520] and COBRAProtein4 [lp_1273]) or (COBRAProtein5 [lp_1274] and (COBRAProtein33 [lp_0185] or COBRAProtein34 [lp_3219]) and COBRAProtein4 [lp_1273])

56. L isoleucine transport via ABC system (ILEabc)
   ATP [cytosol] + H2O [cytosol] + L Isoleucine [extra_organism] → ADP [cytosol] + H [cytosol] + L Isoleucine [cytosol] + Phosphate [cytosol]
   Genes: COBRAProtein137 [lp_2985] and COBRAProtein136 [lp_2984] and COBRAProtein135 [lp_2983] and COBRAProtein134 [lp_2982] and COBRAProtein133 [lp_2981]

57. phenyl lactate diffusion (PHLACt)
   Phenyl lactate [cytosol] → Phenyl lactate [extra_organism]

58. glycine betaine transport via ABC system (GLYBabc)
   ATP [cytosol] + Glycine betaine [extra_organism] + H2O [cytosol] → ADP [cytosol] + Glycine betaine [cytosol] + H [cytosol] + Phosphate [cytosol]
   Genes: (COBRAProtein639 [lp_1609] and COBRAProtein638 [lp_1608] and COBRAProtein640 [lp_1610] and COBRAProtein637 [lp_1607]) or (COBRAProtein635 [lp_0367] and COBRAProtein636 [lp_0368])

59. choline transport via ABC system (CHLabc)
   ATP [cytosol] + Choline [extra_organism] + H2O [cytosol] → ADP [cytosol] + Choline [cytosol] + H [cytosol] + Phosphate [cytosol]
   Genes: (COBRAProtein639 [lp_1609] and COBRAProtein638 [lp_1608] and COBRAProtein640 [lp_1610] and COBRAProtein637 [lp_1607]) or (COBRAProtein635 [lp_0367] and COBRAProtein636 [lp_0368])

60. phenylethylalcohol transport (PEAt)
   Phenylethyl alcohol [cytosol] ⇌ Phenylethyl alcohol [extra_organism]

61. L leucine transport via ABC system (LEUabc)
   ATP [cytosol] + H2O [cytosol] + L Leucine [extra_organism] → ADP [cytosol] + H [cytosol] + L Leucine [cytosol] + Phosphate [cytosol]
   Genes: COBRAProtein137 [lp_2985] and COBRAProtein136 [lp_2984] and COBRAProtein135 [lp_2983] and COBRAProtein134 [lp_2982] and COBRAProtein133 [lp_2981]

62. L tryptophan transport inout via proton symport (TRPt2r)
   H [extra_organism] + L Tryptophan [extra_organism] ⇌ H [cytosol] + L Tryptophan [cytosol]

63. histidehistamine antiporter (HISTAap)
   L Histidine [cytosol] + Histamine [extra_organism] ⇌ L Histidine [extra_organism] + Histamine [cytosol]

64. L histidine transport in via proton symport (HISt2r)
   H [extra_organism] + L Histidine [extra_organism] → H [cytosol] + L Histidine [cytosol]